One subsystem of AGORA2 Clostridium butyricum DSM 10702, a genome-scale metabolic model of Clostridium butyricum DSM 10702, version 2.01: 33 reactions and 52 genes.

reaction | equation | compartment | EC | gene rule | PMID
6-phospho-beta-glucosidase | H2O + Salicin 6-phosphate → 2-(Hydroxymethyl)phenol + D-Glucose 6-phosphate | cytosol | 3.2.1.86 | g.31994.CDS.3770 or g.31994.CDS.2141 or g.31994.CDS.2524 or g.31994.CDS.2956 or g.31994.CDS.1213 or g.31994.CDS.1470 or g.31994.CDS.1527 or g.31994.CDS.3234 or g.31994.CDS.2577 or g.31994.CDS.220 | -
alpha-D-Glucose 6-phosphate ketol-isomerase | D-Glucose 6-phosphate ⇌ beta-D-glucose 6-phosphate | cytosol | 5.3.1.9 | g.31994.CDS.2611 | -
beta-D-Glucose 6-phosphate ketol-isomerase | beta-D-glucose 6-phosphate ⇌ D-Fructose 6-phosphate | cytosol | 5.3.1.9 | g.31994.CDS.2611 | -
Phosphofructokinase | ATP + D-Fructose 6-phosphate → ADP + D-Fructose 1,6-bisphosphate + H+ | cytosol | 2.7.1.11 | 1316931.3.1382_22.peg or 1316931.3.4136_22.peg | -
Fructose-Bisphosphate Aldolase | D-Fructose 1,6-bisphosphate ⇌ Dihydroxyacetone phosphate + Glyceraldehyde 3-phosphate | cytosol | 4.1.2.13 | 1316931.3.1942_5.peg | -
Triose-Phosphate Isomerase | Dihydroxyacetone phosphate ⇌ Glyceraldehyde 3-phosphate | cytosol | 5.3.1.1 | 1316931.3.680_45.peg | -
Glyceraldehyde-3-Phosphate Dehydrogenase | Glyceraldehyde 3-phosphate + NAD+ + phosphate ⇌ 3-Phospho-D-glyceroyl phosphate + H+ + NADH | cytosol | 1.2.1.12, 1.2.1.59 | 1316931.3.678_11.peg | -
Acylphosphatase | 3-Phospho-D-glyceroyl phosphate + H2O → 3-Phospho-D-glycerate + H+ + phosphate | cytosol | 3.6.1.7 | g.31994.CDS.604 | -
Phosphoglycerate Kinase | 3-Phospho-D-glycerate + ATP ⇌ 3-Phospho-D-glyceroyl phosphate + ADP | cytosol | 2.7.2.3 | 1316931.3.679_30.peg | -
D-Glyceraldehyde-3-phosphate:NADP+ oxidoreductase(phosphorylating) | Glyceraldehyde 3-phosphate + NADP+ + phosphate ⇌ 3-Phospho-D-glyceroyl phosphate + H+ + NADPH | cytosol | 1.2.1.13, 1.2.1.59 | 1316931.3.1133_12.peg | -
Phosphoglycerate Mutase | D-Glycerate 2-phosphate ⇌ 3-Phospho-D-glycerate | cytosol | 5.4.2.1, 5.4.2.11, 5.4.2.12 | 1316931.3.peg.681 | -
Fructose-Bisphosphatase | D-Fructose 1,6-bisphosphate + H2O → D-Fructose 6-phosphate + phosphate | cytosol | 3.1.3.11 | 1316931.3.1481_9.peg | -
Pyrophosphate--fructose 6-phosphate 1-phosphotransferase, beta subunit (EC 2.7.1.90) | D-Fructose 6-phosphate + Diphosphate → D-Fructose 1,6-bisphosphate + H+ + phosphate | cytosol | 2.7.1.90 | 1316931.3.728_26.peg | -
Glucose-6-Phosphate Isomerase | D-Glucose 6-phosphate ⇌ D-Fructose 6-phosphate | cytosol | 5.3.1.9 | 1316931.3.2990_27.peg | -
Phosphoglucomutase | D-Glucose 1-phosphate ⇌ D-Glucose 6-phosphate | cytosol | 5.4.2.2, 5.4.2.5, 5.4.2.8 | - | -
Salicin 6 phosphate glucohydrolase | H2O + Salicin 6-phosphate → 2-(Hydroxymethyl)phenol + beta-D-glucose 6-phosphate | cytosol | 3.2.1.86 | g.31994.CDS.3770 or g.31994.CDS.2141 or g.31994.CDS.2524 or g.31994.CDS.2956 or g.31994.CDS.1213 or g.31994.CDS.1470 or g.31994.CDS.1527 or g.31994.CDS.3234 or g.31994.CDS.2577 or g.31994.CDS.220 | -
Arbutin 6-phosphate glucohydrolase | Arbutin 6-phosphate + H2O → D-Glucose 6-phosphate + Hydroquinone | cytosol | 3.2.1.86 | g.31994.CDS.3770 or g.31994.CDS.2141 or g.31994.CDS.2524 or g.31994.CDS.2956 or g.31994.CDS.1213 or g.31994.CDS.1470 or g.31994.CDS.1527 or g.31994.CDS.3234 or g.31994.CDS.2577 or g.31994.CDS.220 | -
Arbutin 6-phosphate glucohydrolase | Arbutin 6-phosphate + H2O → beta-D-glucose 6-phosphate + Hydroquinone | cytosol | 3.2.1.86 | g.31994.CDS.3770 or g.31994.CDS.2141 or g.31994.CDS.2524 or g.31994.CDS.2956 or g.31994.CDS.1213 or g.31994.CDS.1470 or g.31994.CDS.1527 or g.31994.CDS.3234 or g.31994.CDS.2577 or g.31994.CDS.220 | -
alcohol dehydrogenase (ethanol) | Ethanol + NAD+ ⇌ Acetaldehyde + H+ + NADH | cytosol | 1.1.1.1, 1.1.1.71 | g.31994.CDS.16 or g.31994.CDS.928 or g.31994.CDS.824 | -
Aldehyde Dehydrogenase (Acetaldehyde, NAD) | Acetaldehyde + H2O + NAD+ → Acetate + 2 H+ + NADH | cytosol | 1.2.1.3, 1.2.1.5 | g.31994.CDS.2069 | -
6-phospho-beta-glucosidase | 6-Phospho-beta-D-glucosyl-(1,4)-D-glucose + H2O → D-Glucose 6-phosphate + D-glucose | cytosol | 3.2.1.86 | g.31994.CDS.3770 or g.31994.CDS.2141 or g.31994.CDS.2524 or g.31994.CDS.2956 or g.31994.CDS.1213 or g.31994.CDS.1470 or g.31994.CDS.1527 or g.31994.CDS.3234 or g.31994.CDS.2577 or g.31994.CDS.220 | -
aldose 1-epimerase (glucose), reversible | beta D-glucose ⇌ D-glucose | cytosol | 5.1.3.3 | g.31994.CDS.3690 or g.31994.CDS.2090 | -
Hexokinase (D-Glucose:ATP) | ATP + D-glucose → ADP + D-Glucose 6-phosphate + H+ | cytosol | 2.7.1.1, 2.7.1.2 | 1316931.3.peg.1458 or 1316931.3.peg.2469 | -
Enolase | D-Glycerate 2-phosphate ⇌ H2O + Phosphoenolpyruvate | cytosol | 4.2.1.11 | 1316931.3.3208_3.peg or 1316931.3.684_3.peg | -
Pyruvate Kinase | ADP + H+ + Phosphoenolpyruvate → ATP + Pyruvate | cytosol | 2.7.1.40 | 1316931.3.4135_36.peg or 1316931.3.606_36.peg | -
L-Lactate Dehydrogenase | L-lactate + NAD+ ⇌ H+ + NADH + Pyruvate | cytosol | 1.1.1.27 | g.31994.CDS.3248 or g.31994.CDS.3941 or g.31994.CDS.1657 or g.31994.CDS.1284 | -
Pyruvate,phosphate dikinase. | ATP + phosphate + Pyruvate → AMP + H+ + Phosphoenolpyruvate + Diphosphate | cytosol | 2.7.9.1 | g.31994.CDS.1459 | -
fructose-1-phosphate kinase | ATP + D-Fructose 1-phosphate → ADP + D-Fructose 1,6-bisphosphate + H+ | cytosol | 2.7.1.56 | 1316931.3.peg.2633 or 1316931.3.peg.276 | -
glucose-1-phosphate adenylyltransferase | ATP + D-Glucose 1-phosphate + H+ → ADP alpha-D-glucoside(2-) + Diphosphate | cytosol | 2.7.7.27 | g.31994.CDS.3014 and g.31994.CDS.3861 | -
ATPD-glucose 6-phosphotransferase | ATP + beta D-glucose → ADP + beta-D-glucose 6-phosphate + H+ | cytosol | 2.7.1.1 | g.31994.CDS.1153 or g.31994.CDS.2079 | -
pyruvate dehydrogenase (dihydrolipoamide dehydrogenase) | dihydrolipoamide + NAD+ → H+ + lipoamide + NADH | cytosol | 1.8.1.4 | g.31994.CDS.2310 | -
Phosphofructokinase | ATP + D-Tagatose 6-phosphate → ADP + H+ + D-Tagatose 1,6-biphosphate | cytosol | 2.7.1.11 | (g.31994.CDS.1922 or g.31994.CDS.455 or g.31994.CDS.4021) or (g.31994.CDS.20 and (g.31994.CDS.20 or g.31994.CDS.2479)) | -
D-Glyceraldehyde:NAD+ Oxidoreductase Ec:1.2.1.3 | D-Glyceraldehyde + H2O + NAD+ ⇌ D-glycerate + 2 H+ + NADH | cytosol | 1.2.1.3 | g.31994.CDS.2069 | -

Genes: g.31994.CDS.3770, g.31994.CDS.2141, g.31994.CDS.2524, g.31994.CDS.2956, g.31994.CDS.1213, g.31994.CDS.1470, g.31994.CDS.1527, g.31994.CDS.3234, g.31994.CDS.2577, g.31994.CDS.220, g.31994.CDS.604, g.31994.CDS.16, g.31994.CDS.928, g.31994.CDS.824, g.31994.CDS.2069, 1316931.3.3208_3.peg, 1316931.3.684_3.peg, 1316931.3.1942_5.peg, 1316931.3.1481_9.peg, 1316931.3.peg.2633, 1316931.3.peg.276, g.31994.CDS.2611, g.31994.CDS.3690, g.31994.CDS.2090, 1316931.3.678_11.peg, 1316931.3.1133_12.peg, g.31994.CDS.3014, g.31994.CDS.3861, 1316931.3.peg.1458, 1316931.3.peg.2469, g.31994.CDS.1153, g.31994.CDS.2079, g.31994.CDS.3248, g.31994.CDS.3941, g.31994.CDS.1657, g.31994.CDS.1284, g.31994.CDS.2310, 1316931.3.1382_22.peg, 1316931.3.4136_22.peg, 1316931.3.728_26.peg, g.31994.CDS.1922, g.31994.CDS.455, g.31994.CDS.4021, g.31994.CDS.20, g.31994.CDS.2479, 1316931.3.2990_27.peg, 1316931.3.679_30.peg, 1316931.3.peg.681, g.31994.CDS.1459, 1316931.3.4135_36.peg, 1316931.3.606_36.peg, 1316931.3.680_45.peg

Subsystem: Glycolysis/gluconeogenesis